Reactions with no subsystem in Geobacter sulfurreducens PCA (part 2 of 3)
Subsystem of Geobacter_sulfurreducens_PCA_SEED_model (yw595/SEED), a genome-scale metabolic model of Geobacter sulfurreducens PCA. It holds 455 reactions and 209 genes.

reaction | equation | compartment | EC | gene rule | PMID
rxn05434: 6-methyl-trans-oct-2-enoyl-ACP:NAD+ oxidoreductase (A-specific) | NADH + H+ + 6-methyl-trans-oct-2-enoyl-ACP → NAD + 6-methyl-octanoyl-ACP | cytosol | 1.3.1.0 | peg.1000 | -
rxn05367: 6-methyl-octanoyl-ACP:malonyl-[acyl-carrier-protein] C-acyltransferase (decarboxylating) | H+ + Malonyl-acyl-carrierprotein- + 6-methyl-octanoyl-ACP → CO2 + ACP + 8-methyl-3-oxo-decanoyl-ACP | cytosol | 2.3.1.0 | (peg.1590 and peg.1594) or (peg.1590 and peg.456 and peg.457) or (peg.1594 and peg.288) or (peg.288 and peg.456 and peg.457) | -
rxn05368: 8-methyl-3-oxo-decanoyl-ACP:NADP+ oxidoreductase | NADPH + H+ + 8-methyl-3-oxo-decanoyl-ACP ⇌ NADP + 8-methyl-3-hydroxy-decanoyl-ACP | cytosol | 1.1.1.0 | (peg.1592) or (peg.458) or (peg.797) | -
rxn05369: 8-methyl-3-hydroxy-decanoyl-ACP hydro-lyase | 8-methyl-3-hydroxy-decanoyl-ACP ⇌ H2O + 8-methyl-trans-dec-2-enoyl-ACP | cytosol | 4.2.1.0 | (peg.2252) or (peg.455) | -
rxn05435: 8-methyl-trans-dec-2-enoyl-ACP:NAD+ oxidoreductase (A-specific) | NADH + H+ + 8-methyl-trans-dec-2-enoyl-ACP → NAD + 8-methyl-decanoyl-ACP | cytosol | 1.3.1.0 | peg.1000 | -
rxn05371: 8-methyl-decanoyl-ACP:malonyl-[acyl-carrier-protein] C-acyltransferase (decarboxylating) | H+ + Malonyl-acyl-carrierprotein- + 8-methyl-decanoyl-ACP → CO2 + ACP + 10-methyl-3-oxo-dodecanoyl-ACP | cytosol | 2.3.1.0 | (peg.1590 and peg.1594) or (peg.1590 and peg.456 and peg.457) or (peg.1594 and peg.288) or (peg.288 and peg.456 and peg.457) | -
rxn05372: 10-methyl-3-oxo-dodecanoyl-ACP:NADP+ oxidoreductase | NADPH + H+ + 10-methyl-3-oxo-dodecanoyl-ACP ⇌ NADP + 10-methyl-3-hydroxy-dodecanoyl-ACP | cytosol | 1.1.1.0 | (peg.1592) or (peg.458) or (peg.797) | -
rxn05373: 10-methyl-3-hydroxy-dodecanoyl-ACP hydro-lyase | 10-methyl-3-hydroxy-dodecanoyl-ACP ⇌ H2O + 10-methyl-trans-dodec-2-enoyl-ACP | cytosol | 4.2.1.0 | (peg.2252) or (peg.455) | -
rxn05436: 10-methyl-trans-dodec-2-enoyl-ACP:NAD+ oxidoreductase (A-specific) | NADH + H+ + 10-methyl-trans-dodec-2-enoyl-ACP → NAD + 10-methyl-dodecanoyl-ACP | cytosol | 1.3.1.0 | peg.1000 | -
rxn05375: 10-methyl-dodecanoyl-ACP:malonyl-[acyl-carrier-protein] C-acyltransferase (decarboxylating) | H+ + Malonyl-acyl-carrierprotein- + 10-methyl-dodecanoyl-ACP → CO2 + ACP + 12-methyl-3-oxo-tetra-decanoyl-ACP | cytosol | 2.3.1.0 | (peg.1590 and peg.1594) or (peg.1590 and peg.456 and peg.457) or (peg.1594 and peg.288) or (peg.288 and peg.456 and peg.457) | -
rxn05376: 12-methyl-3-oxo-tetra-decanoyl-ACP:NADP+ oxidoreductase | NADPH + H+ + 12-methyl-3-oxo-tetra-decanoyl-ACP ⇌ NADP + 12-methyl-3-hydroxy-tetra-decanoyl-ACP | cytosol | 1.1.1.0 | (peg.1592) or (peg.458) or (peg.797) | -
rxn05377: 12-methyl-3-hydroxy-tetra-decanoyl-ACP hydro-lyase | 12-methyl-3-hydroxy-tetra-decanoyl-ACP ⇌ H2O + 12-methyl-trans-tetra-dec-2-enoyl-ACP | cytosol | 4.2.1.0 | (peg.2252) or (peg.455) | -
rxn05437: 12-methyl-trans-tetra-dec-2-enoyl-ACP:NAD+ oxidoreductase (A-specific) | NADH + H+ + 12-methyl-trans-tetra-dec-2-enoyl-ACP → NAD + 12-methyl-tetra-decanoyl-ACP | cytosol | 1.3.1.0 | peg.1000 | -
rxn05379: 12-methyl-tetra-decanoyl-ACP:malonyl-[acyl-carrier-protein] C-acyltransferase (decarboxylating) | H+ + Malonyl-acyl-carrierprotein- + 12-methyl-tetra-decanoyl-ACP → CO2 + ACP + 14-methyl-3-oxo-hexa-decanoyl-ACP | cytosol | 2.3.1.0 | (peg.1590 and peg.1594) or (peg.1590 and peg.456 and peg.457) or (peg.1594 and peg.288) or (peg.288 and peg.456 and peg.457) | -
rxn05380: 14-methyl-3-oxo-hexa-decanoyl-ACP:NADP+ oxidoreductase | NADPH + H+ + 14-methyl-3-oxo-hexa-decanoyl-ACP ⇌ NADP + 14-methyl-3-hydroxy-hexa-decanoyl-ACP | cytosol | 1.1.1.0 | (peg.1592) or (peg.458) or (peg.797) | -
rxn05381: 14-methyl-3-hydroxy-hexa-decanoyl-ACP hydro-lyase | 14-methyl-3-hydroxy-hexa-decanoyl-ACP ⇌ H2O + 14-methyl-trans-hexa-dec-2-enoyl-ACP | cytosol | 4.2.1.0 | (peg.2252) or (peg.455) | -
rxn05438: 14-methyl-trans-hexa-dec-2-enoyl-ACP:NAD+ oxidoreductase (A-specific) | NADH + H+ + 14-methyl-trans-hexa-dec-2-enoyl-ACP → NAD + 14-methyl-hexa-decanoyl-ACP | cytosol | 1.3.1.0 | peg.1000 | -
rxn05410: 4-methyl-3-oxo-pentanoyl-ACP:NADP+ oxidoreductase | NADPH + H+ + 4-methyl-3-oxo-pentanoyl-ACP ⇌ NADP + 4-methyl-3-hydroxy-pentanoyl-ACP | cytosol | 1.1.1.0 | (peg.1592) or (peg.458) or (peg.797) | -
rxn05411: 4-methyl-3-hydroxy-pentanoyl-ACP hydro-lyase | 4-methyl-3-hydroxy-pentanoyl-ACP ⇌ H2O + 4-methyl-trans-pent-2-enoyl-ACP | cytosol | 4.2.1.0 | (peg.2252) or (peg.455) | -
rxn05445: 4-methyl-trans-pent-2-enoyl-ACP:NAD+ oxidoreductase (A-specific) | NADH + H+ + 4-methyl-trans-pent-2-enoyl-ACP → NAD + 4-methyl-pentanoyl-ACP | cytosol | 1.3.1.0 | peg.1000 | -
rxn05413: 4-methyl-pentanoyl-ACP:malonyl-[acyl-carrier-protein] C-acyltransferase (decarboxylating) | H+ + Malonyl-acyl-carrierprotein- + 4-methyl-pentanoyl-ACP → CO2 + ACP + 6-methyl-3-oxo-heptanoyl-ACP | cytosol | 2.3.1.0 | (peg.1590 and peg.1594) or (peg.1590 and peg.456 and peg.457) or (peg.1594 and peg.288) or (peg.288 and peg.456 and peg.457) | -
rxn05414: 6-methyl-3-oxo-heptanoyl-ACP:NADP+ oxidoreductase | NADPH + H+ + 6-methyl-3-oxo-heptanoyl-ACP ⇌ NADP + 6-methyl-3-hydroxy-heptanoyl-ACP | cytosol | 1.1.1.0 | (peg.1592) or (peg.458) or (peg.797) | -
rxn05415: 6-methyl-3-hydroxy-heptanoyl-ACP hydro-lyase | 6-methyl-3-hydroxy-heptanoyl-ACP ⇌ H2O + 6-methyl-trans-hept-2-enoyl-ACP | cytosol | 4.2.1.0 | (peg.2252) or (peg.455) | -
rxn05446: 6-methyl-trans-hept-2-enoyl-ACP:NAD+ oxidoreductase (A-specific) | NADH + H+ + 6-methyl-trans-hept-2-enoyl-ACP → NAD + 6-methyl-heptanoyl-ACP | cytosol | 1.3.1.0 | peg.1000 | -
rxn05417: 6-methyl-heptanoyl-ACP:malonyl-[acyl-carrier-protein] C-acyltransferase (decarboxylating) | H+ + Malonyl-acyl-carrierprotein- + 6-methyl-heptanoyl-ACP → CO2 + ACP + 8-methyl-3-oxo-nonanoyl-ACP | cytosol | 2.3.1.0 | (peg.1590 and peg.1594) or (peg.1590 and peg.456 and peg.457) or (peg.1594 and peg.288) or (peg.288 and peg.456 and peg.457) | -
rxn05418: 8-methyl-3-oxo-nonanoyl-ACP:NADP+ oxidoreductase | NADPH + H+ + 8-methyl-3-oxo-nonanoyl-ACP ⇌ NADP + 8-methyl-3-hydroxy-nonanoyl-ACP | cytosol | 1.1.1.0 | (peg.1592) or (peg.458) or (peg.797) | -
rxn05419: 8-methyl-3-hydroxy-nonanoyl-ACP hydro-lyase | 8-methyl-3-hydroxy-nonanoyl-ACP ⇌ H2O + 8-methyl-trans-non-2-enoyl-ACP | cytosol | 4.2.1.0 | (peg.2252) or (peg.455) | -
rxn05447: 8-methyl-trans-non-2-enoyl-ACP:NAD+ oxidoreductase (A-specific) | NADH + H+ + 8-methyl-trans-non-2-enoyl-ACP → NAD + 8-methyl-nonanoyl-ACP | cytosol | 1.3.1.0 | peg.1000 | -
rxn05421: 8-methyl-nonanoyl-ACP:malonyl-[acyl-carrier-protein] C-acyltransferase (decarboxylating) | H+ + Malonyl-acyl-carrierprotein- + 8-methyl-nonanoyl-ACP → CO2 + ACP + 10-methyl-3-oxo-undecanoyl-ACP | cytosol | 2.3.1.0 | (peg.1590 and peg.1594) or (peg.1590 and peg.456 and peg.457) or (peg.1594 and peg.288) or (peg.288 and peg.456 and peg.457) | -
rxn05422: 10-methyl-3-oxo-undecanoyl-ACP:NADP+ oxidoreductase | NADPH + H+ + 10-methyl-3-oxo-undecanoyl-ACP ⇌ NADP + 10-methyl-3-hydroxy-undecanoyl-ACP | cytosol | 1.1.1.0 | (peg.1592) or (peg.458) or (peg.797) | -
rxn05423: 10-methyl-3-hydroxy-undecanoyl-ACP hydro-lyase | 10-methyl-3-hydroxy-undecanoyl-ACP ⇌ H2O + 10-methyl-trans-undec-2-enoyl-ACP | cytosol | 4.2.1.0 | (peg.2252) or (peg.455) | -
rxn05448: 10-methyl-trans-undec-2-enoyl-ACP:NAD+ oxidoreductase (A-specific) | NADH + H+ + 10-methyl-trans-undec-2-enoyl-ACP → NAD + 10-methyl-undecanoyl-ACP | cytosol | 1.3.1.0 | peg.1000 | -
rxn05425: 10-methyl-undecanoyl-ACP:malonyl-[acyl-carrier-protein] C-acyltransferase (decarboxylating) | H+ + Malonyl-acyl-carrierprotein- + 10-methyl-undecanoyl-ACP → CO2 + ACP + 12-methyl-3-oxo-tridecanoyl-ACP | cytosol | 2.3.1.0 | (peg.1590 and peg.1594) or (peg.1590 and peg.456 and peg.457) or (peg.1594 and peg.288) or (peg.288 and peg.456 and peg.457) | -
rxn05426: 12-methyl-3-oxo-tridecanoyl-ACP:NADP+ oxidoreductase | NADPH + H+ + 12-methyl-3-oxo-tridecanoyl-ACP ⇌ NADP + 12-methyl-3-hydroxy-tridecanoyl-ACP | cytosol | 1.1.1.0 | (peg.1592) or (peg.458) or (peg.797) | -
rxn05427: 12-methyl-3-hydroxy-tridecanoyl-ACP hydro-lyase | 12-methyl-3-hydroxy-tridecanoyl-ACP ⇌ H2O + 12-methyl-trans-tridec-2-enoyl-ACP | cytosol | 4.2.1.0 | (peg.2252) or (peg.455) | -
rxn05449: 12-methyl-trans-tridec-2-enoyl-ACP:NAD+ oxidoreductase (A-specific) | NADH + H+ + 12-methyl-trans-tridec-2-enoyl-ACP → NAD + 12-methyl-tridecanoyl-ACP | cytosol | 1.3.1.0 | peg.1000 | -
rxn05429: 12-methyl-tridecanoyl-ACP:malonyl-[acyl-carrier-protein] C-acyltransferase (decarboxylating) | H+ + Malonyl-acyl-carrierprotein- + 12-methyl-tridecanoyl-ACP → CO2 + ACP + 14-methyl-3-oxo-pentadecanoyl-ACP | cytosol | 2.3.1.0 | (peg.1590 and peg.1594) or (peg.1590 and peg.456 and peg.457) or (peg.1594 and peg.288) or (peg.288 and peg.456 and peg.457) | -
rxn05430: 14-methyl-3-oxo-pentadecanoyl-ACP:NADP+ oxidoreductase | NADPH + H+ + 14-methyl-3-oxo-pentadecanoyl-ACP ⇌ NADP + 14-methyl-3-hydroxy-pentadecanoyl-ACP | cytosol | 1.1.1.0 | (peg.1592) or (peg.458) or (peg.797) | -
rxn05431: 14-methyl-3-hydroxy-pentadecanoyl-ACP hydro-lyase | 14-methyl-3-hydroxy-pentadecanoyl-ACP ⇌ H2O + 14-methyl-trans-pentadec-2-enoyl-ACP | cytosol | 4.2.1.0 | (peg.2252) or (peg.455) | -
rxn05450: 14-methyl-trans-pentadec-2-enoyl-ACP:NAD+ oxidoreductase (A-specific) | NADH + H+ + 14-methyl-trans-pentadec-2-enoyl-ACP → NAD + 14-methyl-pentadecanoyl-ACP | cytosol | 1.3.1.0 | peg.1000 | -
rxn08085: 1-tetradec-7-enoyl-sn-glycerol 3-phosphate O-acyltransferase (n-C14:1) | Tetradecenoyl-ACP + 1-tetradec-7-enoyl-sn-glycerol 3-phosphate → ACP + 1,2-ditetradec-7-enoyl-sn-glycerol 3-phosphate | cytosol | 2.3.1.51 | (peg.2059) or (peg.3095) | -
rxn08308: CDP-diacylglycerol synthetase (n-C14:1) | CTP + 1,2-ditetradec-7-enoyl-sn-glycerol 3-phosphate ⇌ PPi + CDP-1,2-ditetradec-7-enoylglycerol | cytosol | 2.7.7.41 | peg.1903 | -
rxn09207: Phosphatidylserine syntase (n-C14:1) | L-Serine + CDP-1,2-ditetradec-7-enoylglycerol → CMP + H+ + phosphatidylserine ditetradec-7-enoyl | cytosol | 2.7.8.8 | peg.1894 | -
rxn09199: Phosphatidylserine decarboxylase (n-C14:1) | 2 H+ + phosphatidylserine ditetradec-7-enoyl ⇌ CO2 + phosphatidylethanolamine ditetradec-7-enoyl | cytosol | 4.1.1.65 | peg.1895 | -
rxn09110: Phosphatidylglycerol synthase (n-C14:1) | Glycerol-3-phosphate + CDP-1,2-ditetradec-7-enoylglycerol ⇌ CMP + Phosphatidylglycerophosphate ditetradec-7-enoyl | cytosol | 2.7.8.5 | peg.1813 | -
rxn09103: phosphatidylglycerol phosphate phosphatase (n-C14:1) | H2O + Phosphatidylglycerophosphate ditetradec-7-enoyl → Phosphate + H+ + Phosphatidylglycerol ditetradec-7-enoyl | cytosol | 3.1.3.27 | peg.142 | -
rxn08296: diacylglycerol kinase (n-C14:1) | ATP + 1,2-Diacyl-sn-glycerol ditetradec-7-enoyl ⇌ ADP + 1,2-ditetradec-7-enoyl-sn-glycerol 3-phosphate | cytosol | 2.7.1.107 | peg.2270 | -
rxn08546: glycerol-3-phosphate acyltransferase (C12:0) | Glycerol-3-phosphate + Dodecanoyl-ACP → ACP + 1-dodecanoyl-sn-glycerol 3-phosphate | cytosol | 2.3.1.15 | peg.1589 and peg.503 | -
rxn08083: 1-tetradecanoyl-sn-glycerol 3-phosphate O-acyltransferase (n-C12:0) | Dodecanoyl-ACP + 1-dodecanoyl-sn-glycerol 3-phosphate → ACP + 1,2-didodecanoyl-sn-glycerol 3-phosphate | cytosol | 2.3.1.51 | (peg.2059) or (peg.3095) | -
rxn08306: CDP-diacylglycerol synthetase (n-C12:0) | CTP + 1,2-didodecanoyl-sn-glycerol 3-phosphate ⇌ PPi + CDP-1,2-didodecanoylglycerol | cytosol | 2.7.7.41 | peg.1903 | -
rxn09108: Phosphatidylglycerol synthase (n-C12:0) | Glycerol-3-phosphate + CDP-1,2-didodecanoylglycerol ⇌ CMP + Phosphatidylglycerophosphate didodecanoyl | cytosol | 2.7.8.5 | peg.1813 | -
rxn09101: phosphatidylglycerol phosphate phosphatase (n-C14:0) | H2O + Phosphatidylglycerophosphate didodecanoyl → Phosphate + H+ + Phosphatidylglycerol didodecanoyl | cytosol | 3.1.3.27 | peg.142 | -
rxn09205: Phosphatidylserine syntase (n-C12:0) | L-Serine + CDP-1,2-didodecanoylglycerol → CMP + H+ + phosphatidylserine didodecanoyl | cytosol | 2.7.8.8 | peg.1894 | -
rxn09197: Phosphatidylserine decarboxylase (n-C12:0) | 2 H+ + phosphatidylserine didodecanoyl ⇌ CO2 + phosphatidylethanolamine didodecanoyl | cytosol | 4.1.1.65 | peg.1895 | -
rxn08294: diacylglycerol kinase (n-C12:0) | ATP + 1,2-Diacyl-sn-glycerol didodecanoyl ⇌ ADP + 1,2-didodecanoyl-sn-glycerol 3-phosphate | cytosol | 2.7.1.107 | peg.2270 | -
rxn12847: Gly-Try aminopeptidase | H2O + Gly-Tyr ⇌ Glycine + L-Tyrosine | cytosol | 3.4.11.2 | (peg.2008) or (peg.2816) or (peg.302) or (peg.330) | -
rxn12846: Gly-Phe aminopeptidase | H2O + Gly-Phe ⇌ Glycine + L-Phenylalanine | cytosol | 3.4.11.2 | (peg.2008) or (peg.2816) or (peg.302) or (peg.330) | -
rxn12637: aminopeptidase | H2O + gly-asp-L ⇌ Glycine + L-Aspartate | cytosol | 3.4.13.18 | (peg.2008) or (peg.2816) or (peg.302) or (peg.330) | -
rxn12845: Gly-Leu aminopeptidase | H2O + Gly-Leu ⇌ Glycine + L-Leucine | cytosol | 3.4.11.2 | (peg.2008) or (peg.2816) or (peg.302) or (peg.330) | -
rxn12635: aminopeptidase | H2O + Gly-Met ⇌ Glycine + L-Methionine | cytosol | 3.4.13.18 | (peg.2008) or (peg.2816) or (peg.302) or (peg.330) | -
rxn12844: Gly-Cys aminopeptidase | H2O + Gly-Cys ⇌ Glycine + L-Cysteine | cytosol | 3.4.11.2 | (peg.2008) or (peg.2816) or (peg.302) or (peg.330) | -
rxn12634: aminopeptidase | H2O + gly-glu-L ⇌ L-Glutamate + Glycine | cytosol | - | (peg.2008) or (peg.2816) or (peg.302) or (peg.330) | -
rxn00493: L-Phenylalanine:2-oxoglutarate aminotransferase | 2-Oxoglutarate + L-Phenylalanine ⇌ L-Glutamate + Phenylpyruvate | cytosol | 2.6.1.1, 2.6.1.9 | peg.3078 | -
rxn12640: aminopeptidase | H2O + ala-L-glu-L ⇌ L-Glutamate + L-Alanine | cytosol | - | (peg.2008) or (peg.2816) or (peg.302) or (peg.330) | -
rxn00194: L-Glutamate 1-carboxy-lyase | L-Glutamate + H+ → CO2 + GABA | cytosol | 4.1.1.19 | peg.1696 | -
rxn00527: L-Tyrosine:2-oxoglutarate aminotransferase | 2-Oxoglutarate + L-Tyrosine ⇌ L-Glutamate + p-hydroxyphenylpyruvate | cytosol | 2.6.1.1, 2.6.1.9 | peg.3078 | -
rxn01210: 10-Formyltetrahydrofolate:L-glutamate ligase (ADP-forming) | ATP + L-Glutamate + 10-Formyltetrahydrofolate → ADP + Phosphate + H+ + 10-Formyl-THF-L-glutamate | cytosol | 6.3.2.12 | peg.2353 | -
rxn00260: L-Aspartate:2-oxoglutarate aminotransferase | 2-Oxoglutarate + L-Aspartate ⇌ L-Glutamate + Oxaloacetate | cytosol | 2.6.1.1 | GAPFILLING | -
rxn03086: Acetyl-L,L-diaminopimelate aminotransferase | 2-Oxoglutarate + N-acetyl-LL-2,6-diaminopimelate ⇌ L-Glutamate + L-2-Acetamido-6-oxopimelate | cytosol | 2.6.1.- | GAPFILLING | -
rxn03030: Acetyl-CoA:L-2,3,4,5-tetrahydrodipicolinate N2-acetyltransferase | H2O + Acetyl-CoA + tetrahydrodipicolinate ⇌ CoA + L-2-Acetamido-6-oxopimelate | cytosol | 2.3.1.89 | GAPFILLING | -
rxn12636: aminopeptidase | H2O + H+ + met-L-ala-L ⇌ L-Alanine + L-Methionine | cytosol | - | (peg.2008) or (peg.2816) or (peg.302) or (peg.330) | -
rxn12644: aminopeptidase | H2O + ala-L-Thr-L ⇌ L-Alanine + L-Threonine | cytosol | - | (peg.2008) or (peg.2816) or (peg.302) or (peg.330) | -
rxn12643: aminopeptidase | H2O + Ala-Leu ⇌ L-Alanine + L-Leucine | cytosol | 3.4.13.18 | (peg.2008) or (peg.2816) or (peg.302) or (peg.330) | -
rxn12642: aminopeptidase | H2O + Ala-His ⇌ L-Alanine + L-Histidine | cytosol | 3.4.13.18 | (peg.2008) or (peg.2816) or (peg.302) or (peg.330) | -
rxn12639: aminopeptidase | H2O + Ala-Gln ⇌ L-Alanine + L-Glutamine | cytosol | 3.4.13.18 | (peg.2008) or (peg.2816) or (peg.302) or (peg.330) | -
rxn12641: aminopeptidase | H2O + L-alanylglycine ⇌ Glycine + L-Alanine | cytosol | 3.4.13.18 | (peg.2008) or (peg.2816) or (peg.302) or (peg.330) | -
rxn00650: membrane alanyl aminopeptidase | H2O + Cys-Gly ⇌ Glycine + L-Cysteine | cytosol | 3.4.11.2 | (peg.2008) or (peg.2816) or (peg.302) or (peg.330) | -
rxn12646: aminopeptidase | H2O + Gly-Gln ⇌ Glycine + L-Glutamine | cytosol | 3.4.13.18 | (peg.2008) or (peg.2816) or (peg.302) or (peg.330) | -
rxn12645: aminopeptidase | H2O + gly-asn-L ⇌ Glycine + L-Asparagine | cytosol | - | (peg.2008) or (peg.2816) or (peg.302) or (peg.330) | -
rxn00414: Carbon-dioxide:L-glutamine amido-ligase (ADP-forming, | H2O + 2 ATP + L-Glutamine + H2CO3 → 2 ADP + Phosphate + L-Glutamate + H+ + Carbamoylphosphate | cytosol | 6.3.5.5 | peg.1264 and peg.1267 | -
rxn01018: Carbamoyl-phosphate:L-aspartate carbamoyltransferase | L-Aspartate + Carbamoylphosphate → Phosphate + 2 H+ + N-Carbamoyl-L-aspartate | cytosol | 2.1.3.2 | peg.1262 | -
rxn01465: (S)-Dihydroorotate amidohydrolase | H2O + S-Dihydroorotate ⇌ H+ + N-Carbamoyl-L-aspartate | cytosol | 3.5.2.3 | peg.1263 | -
rxn05144 | L-Glutamine + Glyceraldehyde3-phosphate + D-Ribulose5-phosphate → 3 H2O + Phosphate + Pyridoxal phosphate + L-Glutamate + 2 H+ | cytosol | - | GAPFILLING | -
rxn00566: L-Cysteine L-homocysteine-lyase (deaminating) | H2O + L-Cysteine → NH3 + Pyruvate + H2S | cytosol | 4.4.1.1 | peg.937 | -
rxn00499: (S)-Lactate:NAD+ oxidoreductase | NAD + L-Lactate ⇌ NADH + Pyruvate + H+ | cytosol | 1.1.1.27 | GAPFILLING | -
rxn00745: Phosphoenolpyruvate:glycerone phosphotransferase | Phosphoenolpyruvate + Glycerone ⇌ Pyruvate + Glycerone-phosphate | cytosol | 2.7.1.121 | peg.1156 and peg.1868 | -
rxn05607: maltose transport via PEP:Pyr PTS | Phosphoenolpyruvate [cytosol] + Maltose [extracellular] ⇌ Pyruvate [cytosol] + maltose-6-phosphate [cytosol] | several | - | peg.1156 and peg.1868 | -
rxn05485: N-Acetyl-D-glucosamine transport via PEP:Pyr PTS | Phosphoenolpyruvate [cytosol] + N-Acetyl-D-glucosamine [extracellular] ⇌ Pyruvate [cytosol] + N-Acetyl-D-glucosamine 6-phosphate [cytosol] | several | - | peg.1156 and peg.1868 | -
rxn05567: Galactitol transport via PEP:Pyr PTS | Phosphoenolpyruvate [cytosol] + Dulcose [extracellular] ⇌ Pyruvate [cytosol] + Galactitol 1-phosphate [cytosol] | several | - | peg.1156 and peg.1868 | -
rxn10175: Fructose transport via PEP:Pyr PTS (f6p generating) | Phosphoenolpyruvate [cytosol] + D-Fructose [extracellular] ⇌ Pyruvate [cytosol] + D-fructose-6-phosphate [cytosol] | several | - | peg.1156 and peg.1868 | -
rxn05610: D-mannose transport via PEP:Pyr PTS | Phosphoenolpyruvate [cytosol] + D-Mannose [extracellular] ⇌ Pyruvate [cytosol] + D-mannose-6-phosphate [cytosol] | several | - | peg.1156 and peg.1868 | -
rxn05569: D-glucosamine transport via PEP:Pyr PTS | Phosphoenolpyruvate [cytosol] + GLUM [extracellular] ⇌ Pyruvate [cytosol] + D-Glucosamine phosphate [cytosol] | several | - | peg.1156 and peg.1868 | -
rxn10183: N-acetyl-D-mannosamine transport via PTS | Phosphoenolpyruvate [cytosol] + N-Acetyl-D-mannosamine [extracellular] ⇌ Pyruvate [cytosol] + N-Acetylmannosamine 6-phosphate [cytosol] | several | - | peg.1156 and peg.1868 | -
rxn05617: mannitol transport via PEP:Pyr PTS | Phosphoenolpyruvate [cytosol] + D-Mannitol [extracellular] ⇌ Pyruvate [cytosol] + D-mannitol-1-phosphate [cytosol] | several | - | peg.1156 and peg.1868 | -
rxn05655: sucrose transport via PEP:Pyr PTS | Phosphoenolpyruvate [cytosol] + Sucrose [extracellular] ⇌ Pyruvate [cytosol] + 6-Phosphosucrose [cytosol] | several | - | peg.1156 and peg.1868 | -
rxn05226: Glucose-phosphotransferase (PTS) system | D-Glucose [extracellular] + Phosphoenolpyruvate [cytosol] ⇌ Pyruvate [cytosol] + D-glucose-6-phosphate [cytosol] | several | - | peg.1156 and peg.1868 | -
rxn05560: D-fructose transport via PEP:Pyr PTS | Phosphoenolpyruvate [cytosol] + D-Fructose [extracellular] ⇌ Pyruvate [cytosol] + D-fructose-1-phosphate [cytosol] | several | - | peg.1156 and peg.1868 | -
rxn02005: trehalose transport via PEP:Pyr PTS | Phosphoenolpyruvate [cytosol] + TRHL [extracellular] ⇌ Pyruvate [cytosol] + Trehalose 6-phosphate [cytosol] | several | 2.7.1.69 | peg.1156 and peg.1868 | -
rxn10184: D-sorbitol transport via PEP:Pyr PTS | Phosphoenolpyruvate [cytosol] + Sorbitol [extracellular] ⇌ Pyruvate [cytosol] + Sorbitol 6-phosphate [cytosol] | several | - | peg.1156 and peg.1868 | -
rxn01977: alpha-D-Glucose 6-phosphate ketol-isomerase | D-glucose-6-phosphate ⇌ beta-D-Glucose 6-phosphate | cytosol | 5.1.3.15 | peg.1302 | -
rxn00704: alpha-D-Glucose 1-phosphate 1,6-phosphomutase | Glucose-1-phosphate ⇌ D-glucose-6-phosphate | cytosol | 5.4.2.5 | peg.2000 | -
rxn00786: D-Fructose-1,6-bisphosphate D-glyceraldehyde-3-phosphate-lyase | D-fructose-1,6-bisphosphate ⇌ Glycerone-phosphate + Glyceraldehyde3-phosphate | cytosol | 4.1.2.13 | GAPFILLING | -
rxn09310: thiazole phosphate synthesis | ATP + L-Tyrosine + L-Cysteine + 1-deoxy-D-xylulose5-phosphate → H2O + CO2 + PPi + AMP + L-Alanine + 4-Methyl-5--2-phosphoethyl-thiazole + 4-Hydroxy-benzylalcohol | cytosol | - | (peg.1855 and peg.584 and peg.585) or (peg.1998 and peg.584 and peg.585) or (peg.2554 and peg.584 and peg.585) or (peg.2768 and peg.584 and peg.585) | -
rxn12633: aminopeptidase | H2O + ala-L-asp-L ⇌ L-Alanine + L-Aspartate | cytosol | 3.4.13.18 | (peg.2008) or (peg.2816) or (peg.302) or (peg.330) | -
rxn02286: UDP-N-acetylmuramate:L-alanine ligase (ADP-forming) | ATP + L-Alanine + UDP-MurNAc → ADP + Phosphate + H+ + UDP-N-acetylmuramoyl-L-alanine | cytosol | 6.3.2.8 | peg.3048 | -
rxn02008: UDP-N-acetylmuramoyl-L-alanine:D-glutamate ligase(ADP-forming) | ATP + D-Glutamate + UDP-N-acetylmuramoyl-L-alanine → ADP + Phosphate + H+ + UDP-N-acetylmuramoyl-L-alanyl-D-glutamate | cytosol | 6.3.2.9 | peg.3051 | -
rxn00262: L-Aspartic acid:oxygen oxidoreductase (deaminating) | H2O + O2 + L-Aspartate → NH3 + H2O2 + Oxaloacetate | cytosol | 1.4.3.2 | peg.1815 | -
rxn00340: L-Aspartate:ammonia ligase (AMP-forming) | ATP + NH3 + L-Aspartate → PPi + AMP + L-Asparagine | cytosol | 6.3.1.1, 6.3.5.4 | GAPFILLING | -
rxn00346: L-Aspartate 1-carboxy-lyase | L-Aspartate + H+ → CO2 + beta-Alanine | cytosol | 4.1.1.15 | GAPFILLING | -
rxn06077: L-methionine:oxidized-thioredoxin S-oxidoreductase | H2O + L-Methionine + trdox ⇌ L-Methionine S-oxide + trdrd | cytosol | 1.8.4.13 | peg.3140 | -
rxn09296: hydrogen peroxide reductase (thioredoxin) | H2O2 + trdrd → 2 H2O + trdox | cytosol | 1.11.1.- | (peg.3259) or (peg.3424) | -
rxn05235: Ribonucleotide reductase: CTP | CTP + trdrd → H2O + dCTP + trdox | cytosol | 1.17.4.2 | GAPFILLING | -
rxn01672: dCTP aminohydrolase | H2O + H+ + dCTP → NH3 + dUTP | cytosol | 3.5.4.13 | GAPFILLING | -
rxn02222: Indole-3-acetamide amidohydrolase | H2O + Indole-3-acetamide → NH3 + Indoleacetate | cytosol | 3.5.1.4 | peg.29 | -
rxn05466: Ammonia transport via diffusion | NH3 [extracellular] ⇌ NH3 [cytosol] | several | - | peg.932 | -
rxn08707: Heme O synthase | H2O + Heme + Farnesyldiphosphate ⇌ PPi + hemeO | cytosol | 2.5.1.- | peg.222 | -
rxn10343: Mercury (Hg+2) ABC transporter | H2O [cytosol] + ATP [cytosol] + Hg2+ [cytosol] → ADP [cytosol] + Phosphate [cytosol] + H+ [cytosol] + Hg2+ [extracellular] | several | - | peg.2436 | -
rxn05168: L-Valine-ABC transport | H2O [cytosol] + ATP [cytosol] + L-Valine [extracellular] → ADP [cytosol] + Phosphate [cytosol] + H+ [cytosol] + L-Valine [cytosol] | several | 3.6.3.22 | (peg.1718 and peg.1719 and peg.1720 and peg.1721 and peg.1722 and peg.1723) or (peg.1995) or (peg.3369 and peg.3370 and peg.3371 and peg.3372) | -
rxn00303: ATP:GTP 3'-pyrophosphotransferase | ATP + GTP ⇌ AMP + Guanosine 5'-triphosphate,3'-diphosphate | cytosol | 2.7.6.5 | peg.2223 | -
rxn05616: magnesium transport in/out via permease (no H+) | Mg_Mg [extracellular] → Mg_Mg [cytosol] | several | 1.A.35.-.- | (peg.1390) or (peg.3300) | -
rxn02186: 2,3-Dihydroxy-3-methylbutanoate:NADP+ oxidoreductase (isomerizing) | NADPH + H+ + ALCTT ⇌ NADP + 2,3-Dihydroxy-isovalerate | cytosol | 1.1.1.86 | peg.1896 | -
rxn08551: glycerol-3-phosphate acyltransferase (C18:0) | Glycerol-3-phosphate + Octadecanoyl-ACP → ACP + 1-octadecanoyl-sn-glycerol 3-phosphate | cytosol | 2.3.1.15 | peg.1589 and peg.503 | -
rxn05602: L-lactate reversible transport via proton symport | H+ [extracellular] + L-Lactate [extracellular] ⇌ H+ [cytosol] + L-Lactate [cytosol] | several | - | (peg.1611) or (peg.225) | -
rxn05161: L-Leucine-ABC transport | H2O [cytosol] + ATP [cytosol] + L-Leucine [extracellular] → ADP [cytosol] + Phosphate [cytosol] + H+ [cytosol] + L-Leucine [cytosol] | several | 3.6.3.22 | (peg.1718 and peg.1719 and peg.1720 and peg.1721 and peg.1722 and peg.1723) or (peg.1992) or (peg.1995) or (peg.3369 and peg.3370 and peg.3371 and peg.3372) | -
rxn08547: glycerol-3-phosphate acyltransferase (C14:0) | Glycerol-3-phosphate + Myristoyl-ACP → ACP + 1-tetradecanoyl-sn-glycerol 3-phosphate | cytosol | 2.3.1.15 | peg.1589 and peg.503 | -
rxn03406: Undecaprenyl-diphospho-N-acetylmuramoyl-(N-acetylglucosamine)- | ATP + NH3 + Undecaprenyl-diphospho-N-acetylmuramoyl-(N-acetylglucosamine)-L-alanyl-D-glutamyl-L-lysyl-D-alanyl-D-alanine → ADP + Phosphate + H+ + Undecaprenyl-diphospho-N-acetylmuramoyl-(N-acetylglucosamine)-L-alanyl-D-glutaminyl-L-lysyl-D-alanyl-D-alanine | cytosol | 6.3.1.2 | peg.1823 | -
rxn05201: Hypoxanthine ion-coupled transport | H+ [extracellular] + HYXN [extracellular] ⇌ H+ [cytosol] + HYXN [cytosol] | several | - | peg.1011 | -
rxn01299: Inosine ribohydrolase | H2O + Inosine ⇌ D-Ribose + HYXN | cytosol | 3.2.2.1 | GAPFILLING | -
rxn07584: ATP:lipoate adenylyltransferase | ATP + H+ + Lipoate ⇌ PPi + Lipoyl-AMP | cytosol | 2.7.7.63 | peg.376 | -
rxn08180: Biotin synthase | S-Adenosyl-L-methionine + S + Dethiobiotin → L-Methionine + H+ + BIOT + 5'-Deoxyadenosine | cytosol | 2.8.1.6 | peg.1573 | -
rxn05229: NCAIR synthetase and NCAIR mutase | ATP + H2CO3 + AIR → ADP + Phosphate + H+ + 5'-Phosphoribosyl-4-carboxy-5-aminoimidazole | cytosol | - | (peg.2293) or (peg.607) | -
rxn10042: ATP synthase (four protons for one ATP) | ADP [cytosol] + Phosphate [cytosol] + 4 H+ [extracellular] ⇌ H2O [cytosol] + ATP [cytosol] + 3 H+ [cytosol] | several | 3.6.3.14, 7.1.2.2 | peg.108 and peg.109 and peg.110 and peg.111 and peg.112 and peg.113 and peg.114 and peg.331 and peg.332 and peg.334 | -
rxn01343: ATP:Sedoheptulose 7-phosphate 1-phosphotransferase | ATP + Sedoheptulose7-phosphate ⇌ ADP + Sedoheptulose 1,7-bisphosphate | cytosol | 2.7.1.11 | (peg.1692) or (peg.2055) | -
rxn01646: N-Ribosylnicotinamide:orthophosphate ribosyltransferase | Phosphate + N-Ribosylnicotinamide ⇌ Nicotinamide + Ribose 1-phosphate | cytosol | 2.4.2.1 | peg.1652 | -
rxn01647: Nicotinate D-ribonucleoside:orthophosphate ribosyltransferase | Phosphate + Nicotinate D-ribonucleoside ⇌ Niacin + Ribose 1-phosphate | cytosol | 2.4.2.1 | peg.1652 | -
rxn03446: O-Phospho-4-hydroxy-L-threonine phospho-lyase (adding water) | H2O + 4-(Phosphonooxy)-threonine → Phosphate + H+ + 4-Hydroxy-L-threonine | cytosol | 4.2.3.1 | peg.1684 | -
rxn02275: 4-Guanidinobutanamide amidohydrolase | H2O + 4-Guanidinobutanamide → NH3 + 4-Guanidinobutanoate | cytosol | 3.5.1.4 | peg.29 | -
rxn12638: aminopeptidase | H2O + gly-pro-L → Glycine + H+ + L-Proline | cytosol | - | (peg.2008) or (peg.2816) or (peg.302) or (peg.330) | -
rxn10168: Potassium ABC transporter | H2O [cytosol] + ATP [cytosol] + K+ [extracellular] → ADP [cytosol] + Phosphate [cytosol] + H+ [cytosol] + K+ [cytosol] | several | 3.6.3.10, 3.6.3.12, 7.2.2.d | peg.2464 and peg.2465 and peg.2466 | -
rxn01843: 2-phenylacetamide amidohydrolase | H2O + H+ + 2-Phenylacetamide ⇌ NH3 + PACT | cytosol | 3.5.1.4 | peg.29 | -
rxn10113: cytochrome oxidase bo3 (ubiquinol-8: 2.5 protons) | 0.5 O2 [cytosol] + 2.5 H+ [cytosol] + Ubiquinol-8 [cytosol] → H2O [cytosol] + 2.5 H+ [extracellular] + Ubiquinone-8 [cytosol] | several | - | (peg.1167) or (peg.1206 and peg.1207) or (peg.1629 and peg.1630) or (peg.2913) | -
rxn03903: UDPMurAc(oyl-L-Ala-D-gamma-Glu-L-Lys-D-Ala-D-Ala):undecaprenyl- | Undecaprenylphosphate + UDPMurAc(oyl-L-Ala-D-gamma-Glu-L-Lys-D-Ala-D-Ala) ⇌ UMP + MurAc(oyl-L-Ala-D-gamma-Glu-L-Lys-D-Ala-D-Ala)-diphospho- undecaprenol | cytosol | 2.7.8.13 | peg.3052 | -
rxn00119: ATP:nucleoside-phosphate phosphotransferase | ATP + UMP ⇌ ADP + UDP | cytosol | 2.7.4.4 | peg.1906 | -
rxn03904: UDPMurAc(oyl-L-Ala-D-gamma-Glu-L-Lys-D-Ala-D-Ala):undecaprenyl- | Undecaprenylphosphate + UDP-N-acetylmuramoyl-L-alanyl-D-glutamyl-6-carboxy-L-lysyl-D-alanyl- D-alanine ⇌ UMP + Undecaprenyl-diphospho-N-acetylmuramoyl-L-alanyl-D-glutamyl-meso-2-6-diaminopimeloyl-D-alanyl-D-alanine | cytosol | 2.7.8.13 | peg.3052 | -
rxn03408: UDP-N-acetylglucosamine-N-acetylmuramyl-(pentapeptide)pyrophosphoryl-undecaprenol N-acetylglucosamine transferase | UDP-N-acetylglucosamine + Undecaprenyl-diphospho-N-acetylmuramoyl-L-alanyl-D-glutamyl-meso-2-6-diaminopimeloyl-D-alanyl-D-alanine ⇌ UDP + Undecaprenyl-diphospho-N-acetylmuramoyl--N-acetylglucosamine-L-ala-D-glu-meso-2-6-diaminopimeloyl-D-ala-D-ala | cytosol | 2.4.1.227 | peg.3049 | -
rxn03409: Undecaprenyl-diphospho-N-acetylmuramoyl-(N-acetylglucosamine)- | ATP + NH3 + Undecaprenyl-diphospho-N-acetylmuramoyl--N-acetylglucosamine-L-ala-D-glu-meso-2-6-diaminopimeloyl-D-ala-D-ala → ADP + Phosphate + H+ + Undecaprenyl-diphospho-N-acetylmuramoyl-(N-acetylglucosamine)-L-alanyl-D-glutaminyl-meso-2,6-diaminopimeloyl-D-alanyl-D-alanine | cytosol | 6.3.1.2 | peg.1823 | -
rxn03933: UDP-N-acetylglucosamine-N-acetylmuramyl-(pentapeptide)pyrophosphoryl-undecaprenol N-acetylglucosamine transferase | UDP-N-acetylglucosamine + MurAc(oyl-L-Ala-D-gamma-Glu-L-Lys-D-Ala-D-Ala)-diphospho- undecaprenol ⇌ UDP + Undecaprenyl-diphospho-N-acetylmuramoyl-(N-acetylglucosamine)-L-alanyl-gamma-D-glutamyl-L-lysyl-D-alanyl-D-alanine | cytosol | 2.4.1.227 | peg.3049 | -
rxn03407: Undecaprenyl-diphospho-N-acetylmuramoyl-(N-acetylglucosamine)- | ATP + NH3 + Undecaprenyl-diphospho-N-acetylmuramoyl-(N-acetylglucosamine)-L-alanyl-gamma-D-glutamyl-L-lysyl-D-alanyl-D-alanine → ADP + Phosphate + H+ + Undecaprenyl-diphospho-N-acetylmuramoyl-(N-acetylglucosamine)-L-alanyl-D-isoglutaminyl-L-lysyl-D-alanyl-D-alanine | cytosol | 6.3.1.2 | peg.1823 | -